# Triacylglycerol Degradation TG(18:1(9Z)/16:0/18:1(9Z)) (SMP0012758, PW013621)

Organism: Arabidopsis thaliana
Category: Metabolite Pathway / Metabolic

## Summary
In higher plants, the primary seed storage reserve is triacylglycerol rather than carbohydrates. Thus, triacylglycerol degradation is an important pathway from which plants obtain energy for growth. First, triacylglycerol lipase, an enzyme localized to the oil body (storage vacuole) membrane, catalyzes the conversion of a triglyceride into a 1,2-diglyceride. Second, the predicted enzyme diglyceride lipase (coloured orange in the image) is theorized to catalyze the conversion of a 1,2-diglyceride iinto a 2-acylglycerol. Third, a 2-acylglycerol is spontaneously converted into a 1-monoglyceride. Fourth, acylhydrolase catalyzes the conversion of a 1-monoglyceride into glycerol. Fifth, glycerol kinase catalyzes the conversion of glycerol into glycerol 3-phosphate. Sixth, glycerol-3-phosphate dehydrogenase (coloured dark green in the image), localized to the mitochondrial inner membrane, catalyzes the conversion of glycerol 3-phosphate into glycerone phosphate.

## Proteins
glycerol kinase (NHO1, Q9M8L4); acylhydrolase (DSEL, O49523); glycerol 3-phosphate transporter (?, Z0Z000); glycerol-3-phosphate dehydrogenase (SDP6, Q9SS48); diglyceride lipase (?, Z0Z000); triacylglycerol lipase (SDP1, Q9LZA6)

## Metabolites
Adenosine diphosphate; Adenosine triphosphate; DG(18:1(9Z)/16:0/0:0); Glycerol; Glycerol 3-phosphate; Glycerone phosphate; Hydrogen Ion; MG(0:0/16:0/0:0); MG(16:0/0:0/0:0); Oleic acid; Palmitic acid; TG(18:1(9Z)/16:0/18:1(9Z)); Water; an electron-transfer quinone; electron-transfer quinol

## Steps
1. Water + TG(18:1(9Z)/16:0/18:1(9Z)) => Oleic acid + Hydrogen Ion + DG(18:1(9Z)/16:0/0:0); catalyst: triacylglycerol lipase (SDP1); EC 3.1.1.3
2. Water + DG(18:1(9Z)/16:0/0:0) => Oleic acid + Hydrogen Ion + MG(0:0/16:0/0:0); catalyst: diglyceride lipase (?); EC 3.1.1.34/3.1.1.79
3. MG(0:0/16:0/0:0) => MG(16:0/0:0/0:0); spontaneous
4. Water + MG(16:0/0:0/0:0) => Glycerol + Palmitic acid + Hydrogen Ion; catalyst: acylhydrolase (DSEL); EC 3.1.1.23
5. Glycerol + Adenosine triphosphate <=> Adenosine diphosphate + Hydrogen Ion + Glycerol 3-phosphate; catalyst: glycerol kinase (NHO1); EC 2.7.1.30
6. Transport: Glycerol 3-phosphate [Cytosol] => Glycerol 3-phosphate [Mitochondrial Inner Membrane]; transporter: glycerol 3-phosphate transporter (?)
7. Glycerol 3-phosphate + an electron-transfer quinone => Glycerone phosphate + electron-transfer quinol; catalyst: glycerol-3-phosphate dehydrogenase (SDP6); EC 1.1.5.3

## Linked pathways
diacylglycerol and triacylglycerol biosynthesis via TG(18:1(9Z)/16:0/18:1(9Z))

## References
PMID 22303259, PMID 21477884, PMID 14756771, PMID 12586344, PMID 11130712, PMID 27862469, PMID 11130713